Glycerophospholipid metabolism in Acinetobacter baumannii AB TG2026 (part 2 of 2)
Subsystem of AGORA2 Acinetobacter baumannii AB TG2026, a genome-scale metabolic model of Acinetobacter baumannii AB TG2026, version 2.01. It holds 182 reactions and 24 genes.

- CTP + H+ + 1,2-diisotetradecanoyl-sn-glycerol 3-phosphate (12-methyl-tridecanoyl, iso-C14) → CDP-1,2-diisotetradecanoylglycerol (12-methyl-tridecanoyl, iso-C14) + Diphosphate in the cytosol. isotetradecanoyl-phosphatidate cytidylyltransferase (EC 2.7.7.41), encoded by B774_RS0116920. MetaNetX MNXR80503.
- CDP-1,2-diisotetradecanoylglycerol (12-methyl-tridecanoyl, iso-C14) + Glycerol 3-phosphate → CMP + H+ + Phosphatidylglycerophosphate (12-methyltridecanoyl, iso-C14) in the cytosol. isotetradecanoyl-CDPdiacylglycerolsn-glycerol-3-phosphate 3-phosphatidyltransferase (EC 2.7.8.5), encoded by B774_RS0113735. MetaNetX MNXR28718.
- H2O + Phosphatidylglycerophosphate (12-methyltridecanoyl, iso-C14) → Phosphatidylglycerol (12-methyltridecanoyl, iso-C14) + phosphate in the cytosol. isotetradecanoyl-Phosphatidylglycerophosphate phosphohydrolase (EC 3.1.3.27), encoded by B774_RS0120295. MetaNetX MNXR28724.
- CDP-1,2-diisotetradecanoylglycerol (12-methyl-tridecanoyl, iso-C14) + L-serine → CMP + H+ + Phosphatidylserine (12-methyl-tridecanoyl, iso-C14) in the cytosol. isotetradecanoyl-CDPdiacylglycerol-serine O-phosphatidyltransferase (EC 2.7.8.8), encoded by B774_RS0113890. MetaNetX MNXR28685.
- H+ + Phosphatidylserine (12-methyl-tridecanoyl, iso-C14) → CO2 + Phosphatidylethanolamine (12-methyl-tridecanoyl, iso-C14) in the cytosol. isotetradecanoyl-phosphatidylserine decarboxylase (EC 4.1.1.65), encoded by B774_RS0120235. MetaNetX MNXR28691.
- Glycerol 3-phosphate + H+ + fa3coa,Iso-C15:0 CoA Isopentadecanoyl-CoA → 1-isopentadecanoyl-sn-glycerol 3-phosphate (13-methyl-tetradecanoyl, iso-C15) + CoA in the cytosol. isopentadecanoyl-glycerol-3-phosphate O-acyltransferase (EC 2.3.1.15), encoded by B774_RS0100450. MetaNetX MNXR28665.
- 1-isopentadecanoyl-sn-glycerol 3-phosphate (13-methyl-tetradecanoyl, iso-C15) + fa3coa,Iso-C15:0 CoA Isopentadecanoyl-CoA → CoA + H+ + 1,2-diisopentadecanoyl-sn-glycerol 3-phosphate (13-methyl-tetradecanoyl, iso-C15) in the cytosol. isopentadecanoyl-1-acylglycerol-3-phosphate O-acyltransferase (EC 2.3.1.51), encoded by B774_RS0109310 or B774_RS0100040. MetaNetX MNXR28674.
- CTP + H+ + 1,2-diisopentadecanoyl-sn-glycerol 3-phosphate (13-methyl-tetradecanoyl, iso-C15) → CDP-1,2-diisopentadecanoylglycerol (13-methyl-tetradecanoyl, iso-C15) + Diphosphate in the cytosol. isopentadecanoyl-phosphatidate cytidylyltransferase (EC 2.7.7.41), encoded by B774_RS0116920. MetaNetX MNXR80504.
- CDP-1,2-diisopentadecanoylglycerol (13-methyl-tetradecanoyl, iso-C15) + Glycerol 3-phosphate → CMP + H+ + Phosphatidylglycerophosphate (13-methyltetradecanoyl, iso-C15) in the cytosol. isopentadecanoyl-CDPdiacylglycerolsn-glycerol-3-phosphate 3-phosphatidyltransferase (EC 2.7.8.5), encoded by B774_RS0113735. MetaNetX MNXR28719.
- H2O + Phosphatidylglycerophosphate (13-methyltetradecanoyl, iso-C15) → Phosphatidylglycerol (13-methyltetradecanoyl, iso-C15) + phosphate in the cytosol. isopentadecanoyl-Phosphatidylglycerophosphate phosphohydrolase (EC 3.1.3.27), encoded by B774_RS0120295. MetaNetX MNXR28725.
- CDP-1,2-diisopentadecanoylglycerol (13-methyl-tetradecanoyl, iso-C15) + L-serine → CMP + H+ + Phosphatidylserine (13-methyl-tetradecanoyl, iso-C15) in the cytosol. isopentadecanoyl-CDPdiacylglycerol-serine O-phosphatidyltransferase (EC 2.7.8.8), encoded by B774_RS0113890. MetaNetX MNXR28686.
- H+ + Phosphatidylserine (13-methyl-tetradecanoyl, iso-C15) → CO2 + Phosphatidylethanolamine (13-methyl-tetradecanoyl, iso-C15) in the cytosol. isopentadecanoyl-phosphatidylserine decarboxylase (EC 4.1.1.65), encoded by B774_RS0120235. MetaNetX MNXR28692.
- Glycerol 3-phosphate + H+ + fa6coa,Iso-C16:0 CoA Isohexadecanoyl-CoA → 1-isohexadecanoyl-sn-glycerol 3-phosphate (14-methyl-pentadecanoyl, iso-C16) + CoA in the cytosol. isohexadecanoyl-glycerol-3-phosphate O-acyltransferase (EC 2.3.1.15), encoded by B774_RS0100450. MetaNetX MNXR28667.
- 1-isohexadecanoyl-sn-glycerol 3-phosphate (14-methyl-pentadecanoyl, iso-C16) + fa6coa,Iso-C16:0 CoA Isohexadecanoyl-CoA → CoA + H+ + 1,2-diisohexadecanoyl-sn-glycerol 3-phosphate (14-methyl-pentadecanoyl, iso-C16) in the cytosol. isohexadecanoyl-1-acylglycerol-3-phosphate O-acyltransferase (EC 2.3.1.51), encoded by B774_RS0109310 or B774_RS0100040. MetaNetX MNXR28676.
- CTP + H+ + 1,2-diisohexadecanoyl-sn-glycerol 3-phosphate (14-methyl-pentadecanoyl, iso-C16) → CDP-1,2-diisohexadecanoylglycerol (14-methyl-pentadecanoyl, iso-C16) + Diphosphate in the cytosol. isohexadecanoyl-phosphatidate cytidylyltransferase (EC 2.7.7.41), encoded by B774_RS0116920. MetaNetX MNXR80506.
- CDP-1,2-diisohexadecanoylglycerol (14-methyl-pentadecanoyl, iso-C16) + Glycerol 3-phosphate → CMP + H+ + Phosphatidylglycerophosphate (14-methylpentadecanoyl, iso-C16) in the cytosol. isohexadecanoyl-CDPdiacylglycerolsn-glycerol-3-phosphate 3-phosphatidyltransferase (EC 2.7.8.5), encoded by B774_RS0113735. MetaNetX MNXR28721.
- H2O + Phosphatidylglycerophosphate (14-methylpentadecanoyl, iso-C16) → Phosphatidylglycerol (14-methylpentadecanoyl, iso-C16) + phosphate in the cytosol. isohexadecanoyl-Phosphatidylglycerophosphate phosphohydrolase (EC 3.1.3.27), encoded by B774_RS0120295. MetaNetX MNXR28727.
- CDP-1,2-diisohexadecanoylglycerol (14-methyl-pentadecanoyl, iso-C16) + L-serine → CMP + H+ + Phosphatidylserine (14-methyl-pentadecanoyl, iso-C16) in the cytosol. isohexadecanoyl-CDPdiacylglycerol-serine O-phosphatidyltransferase (EC 2.7.8.8), encoded by B774_RS0113890. MetaNetX MNXR28688.
- H+ + Phosphatidylserine (14-methyl-pentadecanoyl, iso-C16) → CO2 + Phosphatidylethanolamine (14-methyl-pentadecanoyl, iso-C16) in the cytosol. isohexadecanoyl-phosphatidylserine decarboxylase (EC 4.1.1.65), encoded by B774_RS0120235. MetaNetX MNXR28694.
- Glycerol 3-phosphate + fa11coa, Iso-C17:0 CoA Isoheptadecanoyl-CoA → 1-isoheptadecanoyl-sn-glycerol 3-phosphate (15-methyl-hexadecanoyl, iso-C17) + CoA in the cytosol. isoheptadecanoyl-glycerol-3-phosphate O-acyltransferase (EC 2.3.1.15), encoded by B774_RS0100450. MetaNetX MNXR28662.
- 1-isoheptadecanoyl-sn-glycerol 3-phosphate (15-methyl-hexadecanoyl, iso-C17) + fa11coa, Iso-C17:0 CoA Isoheptadecanoyl-CoA → CoA + 1,2-diisoheptadecanoyl-sn-glycerol 3-phosphate (15-methyl-hexadecanoyl, iso-C17) in the cytosol. isoheptadecanoyl-1-acylglycerol-3-phosphate O-acyltransferase (EC 2.3.1.51), encoded by B774_RS0100040 or B774_RS0109310. MetaNetX MNXR28672.
- CTP + H+ + 1,2-diisoheptadecanoyl-sn-glycerol 3-phosphate (15-methyl-hexadecanoyl, iso-C17) → CDP-1,2-diisoheptadecanoylglycerol (15-methyl-hexadecanoyl, iso-C17) + Diphosphate in the cytosol. isoheptadecanoyl-phosphatidate cytidylyltransferase (EC 2.7.7.41), encoded by B774_RS0116920. MetaNetX MNXR80501.
- CDP-1,2-diisoheptadecanoylglycerol (15-methyl-hexadecanoyl, iso-C17) + Glycerol 3-phosphate → CMP + H+ + Phosphatidylglycerophosphate (15-methyl-hexadecanoyl, iso-C17) in the cytosol. isoheptadecanoyl-CDPdiacylglycerolsn-glycerol-3-phosphate 3-phosphatidyltransferase (EC 2.7.8.5), encoded by B774_RS0113735. MetaNetX MNXR28716.
- H2O + Phosphatidylglycerophosphate (15-methyl-hexadecanoyl, iso-C17) → Phosphatidylglycerol (15-methyl-hexadecanoyl, iso-C17) + phosphate in the cytosol. isoheptadecanoyl-Phosphatidylglycerophosphate phosphohydrolase (EC 3.1.3.27), encoded by B774_RS0120295. MetaNetX MNXR28722.
- CDP-1,2-diisoheptadecanoylglycerol (15-methyl-hexadecanoyl, iso-C17) + L-serine → CMP + H+ + Phosphatidylserine (15-methyl-hexadecanoyl, iso-C17) in the cytosol. isoheptadecanoyl-CDPdiacylglycerol-serine O-phosphatidyltransferase (EC 2.7.8.8), encoded by B774_RS0113890. MetaNetX MNXR28683.
- H+ + Phosphatidylserine (15-methyl-hexadecanoyl, iso-C17) → CO2 + Phosphatidylethanolamine (15-methyl-hexadecanoyl, iso-C17) in the cytosol. isoheptadecanoyl-phosphatidylserine decarboxylase (EC 4.1.1.65), encoded by B774_RS0120235. MetaNetX MNXR28689.
- Glycerol 3-phosphate + NAD+ ⇌ Dihydroxyacetone phosphate + H+ + NADH in the cytosol. Glycerol-3-Phosphate Dehydrogenase (NAD) (EC 1.1.1.94), encoded by B774_RS0115925. MetaNetX MNXR2438.
- Dihydroxyacetone phosphate + H2O → glycerone + phosphate in the cytosol. Alkaline Phosphatase (EC 3.1.3.1), encoded by B774_RS0112475. MetaNetX MNXR662.
- Glycerol 3-phosphate + NADP+ → Dihydroxyacetone phosphate + H+ + NADPH in the cytosol. glycerol-3-phosphate dehydrogenase (NADP) (EC 1.1.1.94), encoded by B774_RS0115925. Rhea 11099; KEGG R00844; MetaNetX MNXR99877.
- Glycerol 3-phosphate + Ubiquinone-8 → Dihydroxyacetone phosphate + Ubiquinol-8 in the cytosol. glycerol-3-phosphate dehydrogenase (ubiquinone-8) (EC 1.1.99.5), encoded by B774_RS0110205. MetaNetX MNXR69074.
- Glycerol 3-phosphate + Menaquinone 8 → Dihydroxyacetone phosphate + Menaquinol 8 in the cytosol. glycerol-3-phosphate dehydrogenase (menaquinone-8) (EC 1.1.99.5), encoded by B774_RS0110205. MetaNetX MNXR26706.
- 2-Demethylmenaquinone 8 + Glycerol 3-phosphate → 2-Demethylmenaquinol 8 + Dihydroxyacetone phosphate in the cytosol. glycerol-3-phosphate dehydrogenase (demethylmenaquinone-8) (EC 1.1.99.5), encoded by B774_RS0110205. MetaNetX MNXR69075.
- FAD + Glycerol 3-phosphate → Dihydroxyacetone phosphate + FADH2 in the cytosol. glycerol 3 phosphate dehydrogenase FAD irreversible, encoded by B774_RS0110205.
- CDP-1,2-ditetradecanoylglycerol + L-serine → CMP + H+ + phosphatidylserine (ditetradecanoyl, n-C14:0) in the cytosol. Phosphatidylserine syntase (n-C14:0) (EC 2.7.8.8), encoded by B774_RS0113890. MetaNetX MNXR69813.
- H+ + phosphatidylserine (ditetradecanoyl, n-C14:0) → CO2 + phosphatidylethanolamine (ditetradecanoyl, n-C14:0) in the cytosol. Phosphatidylserine decarboxylase (n-C14:0) (EC 4.1.1.65), encoded by B774_RS0120235. MetaNetX MNXR69802.
- ATP + CoA + Pimelate → AMP + Pimeloyl-CoA + Diphosphate in the cytosol. 6-carboxyhexanoate-CoA ligase (EC 6.2.1.14), no gene assigned. MetaNetX MNXR1141.
- 1,2-Diacyl-sn-glycerol (didodecanoyl, n-C12:0) + ATP → ADP + H+ + 1,2-didodecanoyl-sn-glycerol 3-phosphate in the cytosol. diacylglycerol kinase (n-C12:0) (EC 2.7.1.107), encoded by B774_RS0122245. MetaNetX MNXR94179.
- 1,2-Diacyl-sn-glycerol (ditetradecanoyl, n-C14:0) + ATP → ADP + H+ + 1,2-ditetradecanoyl-sn-glycerol 3-phosphate in the cytosol. diacylglycerol kinase (n-C14:0) (EC 2.7.1.107), encoded by B774_RS0122245. MetaNetX MNXR94180.
- 1,2-Diacyl-sn-glycerol (ditetradec-7-enoyl, n-C14:1) + ATP → ADP + H+ + 1,2-ditetradec-7-enoyl-sn-glycerol 3-phosphate in the cytosol. diacylglycerol kinase (n-C14:1) (EC 2.7.1.107), encoded by B774_RS0122245. MetaNetX MNXR94181.
- 1,2-Diacyl-sn-glycerol (dihexadecanoyl, n-C16:0) + ATP → ADP + H+ + 1,2-dihexadecanoyl-sn-glycerol 3-phosphate in the cytosol. diacylglycerol kinase (n-C16:0) (EC 2.7.1.107), encoded by B774_RS0122245. MetaNetX MNXR82117.
- 1,2-Diacyl-sn-glycerol (dihexadec-9-enoyl, n-C16:1) + ATP → ADP + H+ + 1,2-dihexadec-9-enoyl-sn-glycerol 3-phosphate in the cytosol. diacylglycerol kinase (n-C16:1) (EC 2.7.1.107), encoded by B774_RS0122245. MetaNetX MNXR94182.
- 1,2-Diacyl-sn-glycerol (dioctadecanoyl, n-C18:0) + ATP → ADP + H+ + 1,2-dioctadecanoyl-sn-glycerol 3-phosphate in the cytosol. diacylglycerol kinase (n-C18:0) (EC 2.7.1.107), encoded by B774_RS0122245. MetaNetX MNXR94183.
- 1,2-Diacyl-sn-glycerol (dioctadec-11-enoyl, n-C18:1) + ATP → ADP + H+ + 1,2-dioctadec-11-enoyl-sn-glycerol 3-phosphate in the cytosol. diacylglycerol kinase (n-C18:1) (EC 2.7.1.107), encoded by B774_RS0122245. MetaNetX MNXR94184.
- sn-Glycero-3-phosphocholine + H2O → Choline + Glycerol 3-phosphate + H+ in the cytosol. Glycerophosphodiester Phosphodiesterase (Glycerophosphocholine) (EC 3.1.4.2, 3.1.4.46), encoded by B774_RS0122235 or B774_RS0116565 or B774_RS0117220. Rhea 16064; KEGG R01030; MetaNetX MNXR100410.
- 1,2-Dianteisoheptadecanoyl-sn-glycerol + ATP → ADP + H+ + 1,2-dianteisoheptadecanoyl-sn-glycerol 3-phosphate (14-methyl-hexadecanoyl, anteiso-C17) in the cytosol. anteisoheptadecanoyl-Diacylglycerol kinase (EC 2.7.1.107), encoded by B774_RS0122245. MetaNetX MNXR28711.
- 1,2-Dianteisopentadecanoyl-sn-glycerol + ATP → ADP + H+ + 1,2-dianteisopentadecanoyl-sn-glycerol 3-phosphate (12-methyl-tetradecanoyl, anteiso-C15) in the cytosol. anteisopentadecanoyl-Diacylglycerol kinase (EC 2.7.1.107), encoded by B774_RS0122245. MetaNetX MNXR28714.
- 1,2-Diisoheptadecanoyl-sn-glycerol + ATP → ADP + H+ + 1,2-diisoheptadecanoyl-sn-glycerol 3-phosphate (15-methyl-hexadecanoyl, iso-C17) in the cytosol. isoheptadecanoyl-Diacylglycerol kinase (EC 2.7.1.107), encoded by B774_RS0122245. MetaNetX MNXR28710.
- 1,2-Diisohexadecanoyl-sn-glycerol + ATP → ADP + H+ + 1,2-diisohexadecanoyl-sn-glycerol 3-phosphate (14-methyl-pentadecanoyl, iso-C16) in the cytosol. isohexadecanoyl-Diacylglycerol kinase (EC 2.7.1.107), encoded by B774_RS0122245. MetaNetX MNXR28715.
- 1,2-Diisopentadecanoyl-sn-glycerol + ATP → ADP + H+ + 1,2-diisopentadecanoyl-sn-glycerol 3-phosphate (13-methyl-tetradecanoyl, iso-C15) in the cytosol. isopentadecanoyl-Diacylglycerol kinase (EC 2.7.1.107), encoded by B774_RS0122245. MetaNetX MNXR28713.
- 1,2-Diisotetradecanoyl-sn-glycerol + ATP → ADP + H+ + 1,2-diisotetradecanoyl-sn-glycerol 3-phosphate (12-methyl-tridecanoyl, iso-C14) in the cytosol. isotetradecanoyl-Diacylglycerol kinase (EC 2.7.1.107), encoded by B774_RS0122245. MetaNetX MNXR28712.
- 1-Acyl-sn-glycero-3-phosphoethanolamine (n-C12:0) + H2O → laurate + sn-Glycero-3-phosphoethanolamine + H+ in the cytosol. Lysophospholipase L1 (2-acylglycerophosphoethanolamine, n-C12:0) (EC 3.1.1.5), encoded by B774_RS0121675 or B774_RS0119680 or B774_RS0122115 or B774_RS0107475. MetaNetX MNXR94194.
- sn-Glycero-3-phosphoethanolamine + H2O → Ethanolamine + Glycerol 3-phosphate + H+ in the cytosol. Glycerophosphodiester phosphodiesterase (Glycerophosphoethanolamine) (EC 3.1.4.46), encoded by B774_RS0117220 or B774_RS0116565 or B774_RS0122235. MetaNetX MNXR2803.
- 1-Acyl-sn-glycero-3-phosphoethanolamine (n-C14:0) + H2O → sn-Glycero-3-phosphoethanolamine + H+ + tetradecanoate (n-C14:0) in the cytosol. Lysophospholipase L1 (2-acylglycerophosphoethanolamine, n-C14:0) (EC 3.1.1.5), encoded by B774_RS0121675 or B774_RS0119680 or B774_RS0122115 or B774_RS0107475. MetaNetX MNXR3277.
- 1-Acyl-sn-glycero-3-phosphoethanolamine (n-C14:1) + H2O → sn-Glycero-3-phosphoethanolamine + H+ + tetradecenoate (n-C14:1) in the cytosol. Lysophospholipase L1 (2-acylglycerophosphoethanolamine, n-C14:1) (EC 3.1.1.5), encoded by B774_RS0122115 or B774_RS0107475 or B774_RS0119680 or B774_RS0121675. MetaNetX MNXR94195.
- 1-Acyl-sn-glycero-3-phosphoethanolamine (n-C16:0) + H2O → sn-Glycero-3-phosphoethanolamine + H+ + Hexadecanoate (n-C16:0) in the cytosol. Lysophospholipase L1 (2-acylglycerophosphoethanolamine, n-C16:0) (EC 3.1.1.5), encoded by B774_RS0119680 or B774_RS0122115 or B774_RS0107475 or B774_RS0121675. MetaNetX MNXR3279.
- 1-Acyl-sn-glycero-3-phosphoethanolamine (n-C16:1) + H2O → sn-Glycero-3-phosphoethanolamine + H+ + Hexadecenoate (n-C16:1) in the cytosol. Lysophospholipase L1 (2-acylglycerophosphoethanolamine, n-C16:1) (EC 3.1.1.5), encoded by B774_RS0121675 or B774_RS0119680 or B774_RS0107475 or B774_RS0122115. MetaNetX MNXR94196.
- 1-Acyl-sn-glycero-3-phosphoethanolamine (n-C18:0) + H2O → sn-Glycero-3-phosphoethanolamine + H+ + octadecanoate (n-C18:0) in the cytosol. Lysophospholipase L1 (2-acylglycerophosphoethanolamine, n-C18:0) (EC 3.1.1.5), encoded by B774_RS0107475 or B774_RS0122115 or B774_RS0119680 or B774_RS0121675. MetaNetX MNXR80382.
- 1-Acyl-sn-glycero-3-phosphoethanolamine (n-C18:1) + H2O → sn-Glycero-3-phosphoethanolamine + H+ + octadecenoate (n-C18:1) in the cytosol. Lysophospholipase L1 (2-acylglycerophosphoethanolamine, n-C18:1) (EC 3.1.1.5), encoded by B774_RS0121675 or B774_RS0107475 or B774_RS0122115 or B774_RS0119680. MetaNetX MNXR80383.
- 1-Acyl-sn-glycero-3-phosphoglycerol (n-C12:0) + H2O → laurate + Glycerophosphoglycerol + H+ in the cytosol. Lysophospholipase L1 (2-acylglycerophosphoglycerol, n-C12:0) (EC 3.1.1.5), encoded by B774_RS0121675 or B774_RS0107475 or B774_RS0122115 or B774_RS0119680. MetaNetX MNXR94197.
- Glycerophosphoglycerol + H2O → Glycerol 3-phosphate + Glycerol + H+ in the cytosol. Glycerophosphodiester phosphodiesterase (Glycerophosphoglycerol) (EC 3.1.4.46), encoded by B774_RS0116565 or B774_RS0117220 or B774_RS0122235. MetaNetX MNXR69183.
- 1-Acyl-sn-glycero-3-phosphoglycerol (n-C14:0) + H2O → Glycerophosphoglycerol + H+ + tetradecanoate (n-C14:0) in the cytosol. Lysophospholipase L1 (2-acylglycerophosphoglycerol, n-C14:0) (EC 3.1.1.5), encoded by B774_RS0122115 or B774_RS0107475 or B774_RS0119680 or B774_RS0121675. MetaNetX MNXR94198.
- 1-Acyl-sn-glycero-3-phosphoglycerol (n-C14:1) + H2O → Glycerophosphoglycerol + H+ + tetradecenoate (n-C14:1) in the cytosol. Lysophospholipase L1 (2-acylglycerophosphoglycerol, n-C14:1) (EC 3.1.1.5), encoded by B774_RS0121675 or B774_RS0119680 or B774_RS0122115 or B774_RS0107475. MetaNetX MNXR94199.
- 1-Acyl-sn-glycero-3-phosphoglycerol (n-C16:0) + H2O → Glycerophosphoglycerol + H+ + Hexadecanoate (n-C16:0) in the cytosol. Lysophospholipase L1 (2-acylglycerophosphoglycerol, n-C16:0) (EC 3.1.1.5), encoded by B774_RS0107475 or B774_RS0122115 or B774_RS0119680 or B774_RS0121675. MetaNetX MNXR94200.
- 1-Acyl-sn-glycero-3-phosphoglycerol (n-C16:1) + H2O → Glycerophosphoglycerol + H+ + Hexadecenoate (n-C16:1) in the cytosol. Lysophospholipase L1 (2-acylglycerophosphoglycerol, n-C16:1) (EC 3.1.1.5), encoded by B774_RS0121675 or B774_RS0119680 or B774_RS0122115 or B774_RS0107475. MetaNetX MNXR94201.
- 1-Acyl-sn-glycero-3-phosphoglycerol (n-C18:0) + H2O → Glycerophosphoglycerol + H+ + octadecanoate (n-C18:0) in the cytosol. Lysophospholipase L1 (2-acylglycerophosphoglycerol, n-C18:0) (EC 3.1.1.5), encoded by B774_RS0121675 or B774_RS0107475 or B774_RS0122115 or B774_RS0119680. MetaNetX MNXR94202.
- 1-Acyl-sn-glycero-3-phosphoglycerol (n-C18:1) + H2O → Glycerophosphoglycerol + H+ + octadecenoate (n-C18:1) in the cytosol. Lysophospholipase L1 (2-acylglycerophosphoglycerol, n-C18:1) (EC 3.1.1.5), encoded by B774_RS0119680 or B774_RS0122115 or B774_RS0107475 or B774_RS0121675. MetaNetX MNXR69346.
- 2-dodecanoyl-sn-glycerol 3-phosphate + H2O → laurate + Glycerol 3-phosphate + 2 H+ in the cytosol. Lysophospholipase L2 (2-acylglycerophosphotidate, n-C12:0) (EC 3.1.1.5), encoded by B774_RS0121675 or B774_RS0119680 or B774_RS0122115 or B774_RS0107475. MetaNetX MNXR69347.
- 2-tetradecanoyl-sn-glycerol 3-phosphate + H2O → Glycerol 3-phosphate + 2 H+ + tetradecanoate (n-C14:0) in the cytosol. Lysophospholipase L2 (2-acylglycerophosphotidate, n-C14:0) (EC 3.1.1.5), encoded by B774_RS0121675 or B774_RS0119680 or B774_RS0122115 or B774_RS0107475. MetaNetX MNXR69348.
- 2-tetradec-7-enoyl-sn-glycerol 3-phosphate + H2O → Glycerol 3-phosphate + 2 H+ + tetradecenoate (n-C14:1) in the cytosol. Lysophospholipase L2 (2-acylglycerophosphotidate, n-C14:1) (EC 3.1.1.5), encoded by B774_RS0121675 or B774_RS0122115 or B774_RS0107475 or B774_RS0119680. MetaNetX MNXR69349.
- 2-hexadecanoyl-sn-glycerol 3-phosphate + H2O → Glycerol 3-phosphate + 2 H+ + Hexadecanoate (n-C16:0) in the cytosol. Lysophospholipase L2 (2-acylglycerophosphotidate, n-C16:0) (EC 3.1.1.5), encoded by B774_RS0121675 or B774_RS0119680 or B774_RS0107475 or B774_RS0122115. MetaNetX MNXR83224.
- 2-hexadec-9-enoyl-sn-glycerol 3-phosphate + H2O → Glycerol 3-phosphate + 2 H+ + Hexadecenoate (n-C16:1) in the cytosol. Lysophospholipase L2 (2-acylglycerophosphotidate, n-C16:1) (EC 3.1.1.5), encoded by B774_RS0107475 or B774_RS0122115 or B774_RS0119680 or B774_RS0121675. MetaNetX MNXR80385.
- 2-octadecanoyl-sn-glycerol 3-phosphate + H2O → Glycerol 3-phosphate + 2 H+ + octadecanoate (n-C18:0) in the cytosol. Lysophospholipase L2 (2-acylglycerophosphotidate, n-C18:0) (EC 3.1.1.5), encoded by B774_RS0119680 or B774_RS0107475 or B774_RS0122115 or B774_RS0121675. MetaNetX MNXR83225.
- 2-octadec-11-enoyl-sn-glycerol 3-phosphate + H2O → Glycerol 3-phosphate + 2 H+ + octadecenoate (n-C18:1) in the cytosol. Lysophospholipase L2 (2-acylglycerophosphotidate, n-C18:1) (EC 3.1.1.5), encoded by B774_RS0122115 or B774_RS0107475 or B774_RS0119680 or B774_RS0121675. MetaNetX MNXR69352.
- 2-Acyl-sn-glycero-3-phosphoethanolamine (n-C12:0) + H2O → laurate + sn-Glycero-3-phosphoethanolamine + H+ in the cytosol. Lysophospholipase L2 (2-acylglycerophosphoethanolamine, n-C12:0) (EC 3.1.1.5), encoded by B774_RS0121675 or B774_RS0122115 or B774_RS0107475 or B774_RS0119680. MetaNetX MNXR94217.
- 2-Acyl-sn-glycero-3-phosphoethanolamine (n-C14:0) + H2O → sn-Glycero-3-phosphoethanolamine + H+ + tetradecanoate (n-C14:0) in the cytosol. Lysophospholipase L2 (2-acylglycerophosphoethanolamine, n-C14:0) (EC 3.1.1.5), encoded by B774_RS0121675 or B774_RS0107475 or B774_RS0122115 or B774_RS0119680. MetaNetX MNXR3312.
- 2-Acyl-sn-glycero-3-phosphoethanolamine (n-C14:1) + H2O → sn-Glycero-3-phosphoethanolamine + H+ + tetradecenoate (n-C14:1) in the cytosol. Lysophospholipase L2 (2-acylglycerophosphoethanolamine, n-C14:1) (EC 3.1.1.5), encoded by B774_RS0107475 or B774_RS0122115 or B774_RS0119680 or B774_RS0121675. MetaNetX MNXR94218.
- 2-Acyl-sn-glycero-3-phosphoethanolamine (n-C16:0) + H2O → sn-Glycero-3-phosphoethanolamine + H+ + Hexadecanoate (n-C16:0) in the cytosol. Lysophospholipase L2 (2-acylglycerophosphoethanolamine, n-C16:0) (EC 3.1.1.5), encoded by B774_RS0121675 or B774_RS0119680 or B774_RS0107475 or B774_RS0122115. MetaNetX MNXR69370.
- 2-Acyl-sn-glycero-3-phosphoethanolamine (n-C16:1) + H2O → sn-Glycero-3-phosphoethanolamine + H+ + Hexadecenoate (n-C16:1) in the cytosol. Lysophospholipase L2 (2-acylglycerophosphoethanolamine, n-C16:1) (EC 3.1.1.5), encoded by B774_RS0119680 or B774_RS0122115 or B774_RS0107475 or B774_RS0121675. MetaNetX MNXR94219.
- 2-Acyl-sn-glycero-3-phosphoethanolamine (n-C18:0) + H2O → sn-Glycero-3-phosphoethanolamine + H+ + octadecanoate (n-C18:0) in the cytosol. Lysophospholipase L2 (2-acylglycerophosphoethanolamine, n-C18:0) (EC 3.1.1.5), encoded by B774_RS0119680 or B774_RS0122115 or B774_RS0107475 or B774_RS0121675. MetaNetX MNXR69371.
- 2-Acyl-sn-glycero-3-phosphoethanolamine (n-C18:1) + H2O → sn-Glycero-3-phosphoethanolamine + H+ + octadecenoate (n-C18:1) in the cytosol. Lysophospholipase L2 (2-acylglycerophosphoethanolamine, n-C18:1) (EC 3.1.1.5), encoded by B774_RS0119680 or B774_RS0107475 or B774_RS0122115 or B774_RS0121675. MetaNetX MNXR94220.
- 2-Acyl-sn-glycero-3-phosphoglycerol (n-C12:0) + H2O → laurate + Glycerophosphoglycerol + H+ in the cytosol. Lysophospholipase L2 (2-acylglycerophosphoglycerol, n-C12:0) (EC 3.1.1.5), encoded by B774_RS0121675 or B774_RS0119680 or B774_RS0107475 or B774_RS0122115. MetaNetX MNXR94221.
- 2-Acyl-sn-glycero-3-phosphoglycerol (n-C14:0) + H2O → Glycerophosphoglycerol + H+ + tetradecanoate (n-C14:0) in the cytosol. Lysophospholipase L2 (2-acylglycerophosphoglycerol, n-C14:0) (EC 3.1.1.5), encoded by B774_RS0119680 or B774_RS0122115 or B774_RS0107475 or B774_RS0121675. MetaNetX MNXR94222.
- 2-Acyl-sn-glycero-3-phosphoglycerol (n-C14:1) + H2O → Glycerophosphoglycerol + H+ + tetradecenoate (n-C14:1) in the cytosol. Lysophospholipase L2 (2-acylglycerophosphoglycerol, n-C14:1) (EC 3.1.1.5), encoded by B774_RS0119680 or B774_RS0107475 or B774_RS0122115 or B774_RS0121675. MetaNetX MNXR94223.
- 2-Acyl-sn-glycero-3-phosphoglycerol (n-C16:0) + H2O → Glycerophosphoglycerol + H+ + Hexadecanoate (n-C16:0) in the cytosol. Lysophospholipase L2 (2-acylglycerophosphoglycerol, n-C16:0) (EC 3.1.1.5), encoded by B774_RS0119680 or B774_RS0122115 or B774_RS0107475 or B774_RS0121675. MetaNetX MNXR94224.
- 2-Acyl-sn-glycero-3-phosphoglycerol (n-C16:1) + H2O → Glycerophosphoglycerol + H+ + Hexadecenoate (n-C16:1) in the cytosol. Lysophospholipase L2 (2-acylglycerophosphoglycerol, n-C16:1) (EC 3.1.1.5), encoded by B774_RS0107475 or B774_RS0122115 or B774_RS0119680 or B774_RS0121675. MetaNetX MNXR94225.
- 2-Acyl-sn-glycero-3-phosphoglycerol (n-C18:0) + H2O → Glycerophosphoglycerol + H+ + octadecanoate (n-C18:0) in the cytosol. Lysophospholipase L2 (2-acylglycerophosphoglycerol, n-C18:0) (EC 3.1.1.5), encoded by B774_RS0121675 or B774_RS0107475 or B774_RS0122115 or B774_RS0119680. MetaNetX MNXR94226.
- 2-Acyl-sn-glycero-3-phosphoglycerol (n-C18:1) + H2O → Glycerophosphoglycerol + H+ + octadecenoate (n-C18:1) in the cytosol. Lysophospholipase L2 (2-acylglycerophosphoglycerol, n-C18:1) (EC 3.1.1.5), encoded by B774_RS0119680 or B774_RS0122115 or B774_RS0107475 or B774_RS0121675. MetaNetX MNXR94227.